Pathway: Microbial metabolism in diverse environments - Anastrepha ludens (Mexican fruit fly)
KEGG pathway alud01120
Organism: Anastrepha ludens (Mexican fruit fly) (Eukaryotes > Animals > Insects > Diptera)
Genes are placed on KEGG's reference pathway by orthology. The organism may not use every step.
Class: Pathway map

## Pentose phosphate pathway (Pentose phosphate cycle) (module M00004, complete in this genome)
1) beta-D-Glucose 6-phosphate <=> D-Glucono-1,5-lactone 6-phosphate. beta-D-Glucose 6-phosphate + NADP+ <=> D-Glucono-1,5-lactone 6-phosphate + NADPH + H+ (R02736, EC 1.1.1.363, 1.1.1.49). Catalysed by glucose-6-phosphate 1-dehydrogenase: Zw (128859163). Alternatively: beta-D-Glucose 6-phosphate + NAD+ <=> D-Glucono-1,5-lactone 6-phosphate + NADH + H+ (R10907, EC 1.1.1.363). Catalysed by glucose-6-phosphate 1-dehydrogenase: Zw.
2) D-Glucono-1,5-lactone 6-phosphate <=> 6-Phospho-D-gluconate. D-Glucono-1,5-lactone 6-phosphate + H2O <=> 6-Phospho-D-gluconate (R02035, EC 3.1.1.31). Catalysed by 6-phosphogluconolactonase: 128865810.
3) 6-Phospho-D-gluconate <=> D-Ribulose 5-phosphate. 6-Phospho-D-gluconate + NADP+ <=> D-Ribulose 5-phosphate + CO2 + NADPH + H+ (R01528, EC 1.1.1.44). Catalysed by 6-phosphogluconate dehydrogenase: Pgd (128857124). Alternatively: 6-Phospho-D-gluconate + NAD+ <=> D-Ribulose 5-phosphate + CO2 + NADH + H+ (R10221, EC 1.1.1.343). Catalysed by 6-phosphogluconate dehydrogenase: Pgd.
4) D-Ribulose 5-phosphate <=> D-Xylulose 5-phosphate (R01529, EC 5.1.3.1). Catalysed by ribulose-phosphate 3-epimerase: Rpe (128866317).
5) From the product of step 3: D-Ribulose 5-phosphate <=> D-Ribose 5-phosphate. D-Ribose 5-phosphate <=> D-Ribulose 5-phosphate (R01056, EC 5.3.1.6). Catalysed by ribose 5-phosphate isomerase A: Rpi (128867411).
6) D-Ribose 5-phosphate + D-Xylulose 5-phosphate <=> Sedoheptulose 7-phosphate + D-Glyceraldehyde 3-phosphate. Sedoheptulose 7-phosphate + D-Glyceraldehyde 3-phosphate <=> D-Ribose 5-phosphate + D-Xylulose 5-phosphate (R01641, EC 2.2.1.1). Catalysed by transketolase: 128862608, 128866030.
7) Sedoheptulose 7-phosphate + D-Glyceraldehyde 3-phosphate <=> D-Erythrose 4-phosphate + D-Fructose 6-phosphate (R08575, EC 2.2.1.2). Catalysed by transaldolase: Taldo (128866218).
8) D-Erythrose 4-phosphate + D-Xylulose 5-phosphate <=> D-Fructose 6-phosphate + D-Glyceraldehyde 3-phosphate. D-Fructose 6-phosphate + D-Glyceraldehyde 3-phosphate <=> D-Erythrose 4-phosphate + D-Xylulose 5-phosphate (R01067, EC 2.2.1.1). Catalysed by transketolase: 128862608, 128866030.
9) D-Fructose 6-phosphate <=> alpha-D-Glucose 6-phosphate. alpha-D-Glucose 6-phosphate <=> D-Fructose 6-phosphate (R13199, EC 5.3.1.9). Catalysed by glucose-6-phosphate isomerase: Pgi (128868443).
10) alpha-D-Glucose 6-phosphate <=> beta-D-Glucose 6-phosphate (R02739, EC 5.1.3.15, 5.3.1.9). Catalysed by glucose-6-phosphate 1-epimerase: 128863001; glucose-6-phosphate isomerase: Pgi.

## Reductive pentose phosphate cycle (Calvin cycle) (module M00165, partly present)
1) CO2 + D-Ribulose 1,5-bisphosphate <=> 3-Phospho-D-glycerate. Reaction R00024. No gene is listed for this step.
2) 3-Phospho-D-glycerate <=> 3-Phospho-D-glyceroyl phosphate. ATP + 3-Phospho-D-glycerate <=> ADP + 3-Phospho-D-glyceroyl phosphate (R01512, EC 2.7.2.3). Catalysed by phosphoglycerate kinase: Pgk (128863173).
3) 3-Phospho-D-glyceroyl phosphate <=> D-Glyceraldehyde 3-phosphate. D-Glyceraldehyde 3-phosphate + Orthophosphate + NAD+ <=> 3-Phospho-D-glyceroyl phosphate + NADH + H+ (R01061, EC 1.2.1.12). Catalysed by glyceraldehyde 3-phosphate dehydrogenase (phosphorylating): Gapdh2 (128858650), 128867811, 128868457.
4) D-Glyceraldehyde 3-phosphate <=> Glycerone phosphate (R01015, EC 5.3.1.1). Catalysed by triosephosphate isomerase (TIM): Tpi (128856092).
5) D-Glyceraldehyde 3-phosphate + Glycerone phosphate <=> D-Fructose 1,6-bisphosphate. D-Fructose 1,6-bisphosphate <=> Glycerone phosphate + D-Glyceraldehyde 3-phosphate (R01068, EC 4.1.2.13). Catalysed by fructose-bisphosphate aldolase, class I: 128866332, 128866941, Ald1 (128869715).
6) D-Fructose 1,6-bisphosphate <=> D-Fructose 6-phosphate. D-Fructose 1,6-bisphosphate + H2O <=> D-Fructose 6-phosphate + Orthophosphate (R00762, EC 3.1.3.11). Catalysed by fructose-1,6-bisphosphatase I: fbp (128863271).
7) D-Fructose 6-phosphate + D-Glyceraldehyde 3-phosphate <=> D-Erythrose 4-phosphate + D-Xylulose 5-phosphate. Reaction R01067 (128862608, 128866030), as in step 8 of module M00004.
8) D-Erythrose 4-phosphate + Glycerone phosphate <=> Sedoheptulose 1,7-bisphosphate. Sedoheptulose 1,7-bisphosphate <=> Glycerone phosphate + D-Erythrose 4-phosphate (R01829, EC 4.1.2.13). Catalysed by fructose-bisphosphate aldolase, class I: 128866332, 128866941, Ald1.
9) From the product of step 7: D-Erythrose 4-phosphate + D-Fructose 6-phosphate <=> Sedoheptulose 7-phosphate + D-Glyceraldehyde 3-phosphate. Reaction R08575 (Taldo), as in step 7 of module M00004.
10) From the product of step 8: Sedoheptulose 1,7-bisphosphate <=> Sedoheptulose 7-phosphate. Reaction R01845. No gene is listed for this step.
11) Sedoheptulose 7-phosphate + D-Glyceraldehyde 3-phosphate <=> D-Ribose 5-phosphate + D-Xylulose 5-phosphate. Reaction R01641 (128862608, 128866030), as in step 6 of module M00004.
12) D-Ribose 5-phosphate <=> D-Ribulose 5-phosphate. Reaction R01056 (Rpi), as in step 5 of module M00004.
13) From the product of step 11: D-Xylulose 5-phosphate <=> D-Ribulose 5-phosphate. Reaction R01529 (Rpe), as in step 4 of module M00004.
14) D-Ribulose 5-phosphate <=> D-Ribulose 1,5-bisphosphate. Reaction R01523. No gene is listed for this step.

## Further reactions
  Acetyl-CoA <=> Malonyl-CoA. ATP + Acetyl-CoA + HCO3- <=> ADP + Orthophosphate + Malonyl-CoA (R00742, EC 6.4.1.2). Catalysed by acetyl-CoA carboxylase / biotin carboxylase 1: ACC (128867368).
  3-Hydroxypropionyl-CoA <=> Propenoyl-CoA. 3-Hydroxypropionyl-CoA <=> Propenoyl-CoA + H2O (R03045, EC 4.2.1.17). Catalysed by enoyl-CoA hydratase: Echs1 (128868647); enoyl-CoA hydratase / long-chain 3-hydroxyacyl-CoA dehydrogenase: Mtpalpha (128863057).
  Succinate <=> Fumarate. Quinone + Succinate <=> Hydroquinone + Fumarate (R02164, EC 1.3.5.1). Catalysed by succinate dehydrogenase (ubiquinone) flavoprotein subunit: SdhA (128865763), 128866793; succinate dehydrogenase (ubiquinone) iron-sulfur subunit: 128856781, SdhB (128865708); succinate dehydrogenase (ubiquinone) cytochrome b560 subunit: SdhC (128870567); succinate dehydrogenase (ubiquinone) membrane anchor subunit: SdhD (128854963).
  Fumarate <=> (S)-Malate. (S)-Malate <=> Fumarate + H2O (R01082, EC 4.2.1.2). Catalysed by fumarate hydratase, class II: 128858693.
  Crotonoyl-CoA <=> (S)-3-Hydroxybutanoyl-CoA. (S)-3-Hydroxybutanoyl-CoA <=> Crotonoyl-CoA + H2O (R03026, EC 4.2.1.17). Catalysed by enoyl-CoA hydratase: Echs1; enoyl-CoA hydratase / long-chain 3-hydroxyacyl-CoA dehydrogenase: Mtpalpha.
  Acetoacetyl-CoA <=> Acetyl-CoA. 2 Acetyl-CoA <=> CoA + Acetoacetyl-CoA (R00238, EC 2.3.1.9). Catalysed by acetyl-CoA C-acetyltransferase: Acat1 (128856968), Acat2 (128862547), 128863806.
  Pyruvate <=> Oxaloacetate. ATP + Pyruvate + HCO3- <=> ADP + Orthophosphate + Oxaloacetate (R00344, EC 6.4.1.1). Catalysed by pyruvate carboxylase: PCB (128868385).
  Oxaloacetate <=> (S)-Malate. (S)-Malate + NAD+ <=> Oxaloacetate + NADH + H+ (R00342, EC 1.1.1.37). Catalysed by malate dehydrogenase: Mdh1 (128862960), 128863351; malate dehydrogenase: Mdh2 (128862829), 128863831, 128864233.
  2-Oxoglutarate <=> Isocitrate. Isocitrate + NADP+ <=> 2-Oxoglutarate + CO2 + NADPH + H+ (R00267, EC 1.1.1.42). Catalysed by isocitrate dehydrogenase: Idh (128860853).
  Isocitrate <=> cis-Aconitate. Isocitrate <=> cis-Aconitate + H2O (R01900, EC 4.2.1.3). Catalysed by aconitate hydratase: 128855282, mAcon1 (128865287).
  cis-Aconitate <=> Citrate. Citrate <=> cis-Aconitate + H2O (R01325, EC 4.2.1.3). Catalysed by aconitate hydratase: 128855282, mAcon1.
  Citrate <=> Acetyl-CoA. ATP + Citrate + CoA <=> ADP + Orthophosphate + Acetyl-CoA + Oxaloacetate (R00352, EC 2.3.3.8). Catalysed by ATP citrate (pro-S)-lyase: ATPCL (128866158).
  Oxaloacetate + Acetyl-CoA <=> Citrate. Citrate + CoA <=> Acetyl-CoA + H2O + Oxaloacetate (R00351, EC 2.3.3.1). Catalysed by citrate synthase: kdn (128858955), 128867874.
  Isocitrate <=> Oxalosuccinate. Isocitrate + NADP+ <=> Oxalosuccinate + NADPH + H+ (R01899, EC 1.1.1.42). Catalysed by isocitrate dehydrogenase: Idh.
  Oxalosuccinate <=> 2-Oxoglutarate. Oxalosuccinate <=> 2-Oxoglutarate + CO2 (R00268, EC 1.1.1.42). Catalysed by isocitrate dehydrogenase: Idh.
  2-Oxoglutarate <=> L-Glutamate. L-Glutamate + NADP+ + H2O <=> 2-Oxoglutarate + Ammonia + NADPH + H+ (R00248, EC 1.4.1.3). Catalysed by glutamate dehydrogenase (NAD(P)+): bb8 (128855447), Gdh (128855572).
  Glutaryl-CoA <=> Crotonoyl-CoA. Glutaryl-CoA + Electron-transferring flavoprotein <=> Crotonoyl-CoA + Reduced electron-transferring flavoprotein + CO2 (R02488, EC 1.3.8.6). Catalysed by glutaryl-CoA dehydrogenase: 128862469.
  Glycine <=> L-Serine. 5,10-Methylenetetrahydrofolate + Glycine + H2O <=> Tetrahydrofolate + L-Serine (R00945, EC 2.1.2.1). Catalysed by glycine hydroxymethyltransferase: Shmt (128857314).
  L-Serine <=> Hydroxypyruvate. L-Serine + Glyoxylate <=> Hydroxypyruvate + Glycine (R00588, EC 2.6.1.45). Catalysed by alanine-glyoxylate transaminase / serine-glyoxylate transaminase / serine-pyruvate transaminase: Agxt (128867590).
  Hydroxypyruvate <=> D-Glycerate. D-Glycerate + NAD+ <=> Hydroxypyruvate + NADH + H+ (R01388, EC 1.1.1.81). Catalysed by glyoxylate/hydroxypyruvate reductase: 128871664.
  D-Glycerate <=> 2-Phospho-D-glycerate. D-Glycerate + ATP <=> 2-Phospho-D-glycerate + ADP (R08572, EC 2.7.1.165). Catalysed by glycerate 2-kinase: 128862761.
  2-Phospho-D-glycerate <=> Phosphoenolpyruvate. 2-Phospho-D-glycerate <=> Phosphoenolpyruvate + H2O (R00658, EC 4.2.1.11). Catalysed by enolase 1/2/3: Eno (128865131).
  5-Carboxy-2-pentenoyl-CoA <=> (3S)-3-Hydroxyadipyl-CoA. 5-Carboxy-2-pentenoyl-CoA + H2O <=> (3S)-3-Hydroxyadipyl-CoA (R06942, EC 4.2.1.17). Catalysed by enoyl-CoA hydratase: Echs1; enoyl-CoA hydratase / long-chain 3-hydroxyacyl-CoA dehydrogenase: Mtpalpha.
  Oxaloacetate <=> L-Aspartate. L-Aspartate + 2-Oxoglutarate <=> Oxaloacetate + L-Glutamate (R00355, EC 2.6.1.1). Catalysed by aspartate aminotransferase, cytoplasmic: Got1 (128862508); aspartate aminotransferase, mitochondrial: 128865364, 128865365.
  Pyruvate <=> L-Alanine. L-Alanine + 2-Oxoglutarate <=> Pyruvate + L-Glutamate (R00258, EC 2.6.1.2). Catalysed by alanine transaminase: 128857955.
  Acetate <=> Acetyl-CoA. ATP + Acetate + CoA <=> AMP + Diphosphate + Acetyl-CoA (R00235, EC 6.2.1.1). Catalysed by acetyl-CoA synthetase: AcCoAS (128862246).
  Formate + Tetrahydrofolate <=> 10-Formyltetrahydrofolate. Tetrahydrofolate + Formate + ATP <=> ADP + Orthophosphate + 10-Formyltetrahydrofolate (R00943, EC 6.3.4.3). Catalysed by methylenetetrahydrofolate dehydrogenase (NADP+) / methenyltetrahydrofolate cyclohydrolase / formyltetrahydrofolate synthetase: pug (128867261).
  10-Formyltetrahydrofolate <=> 5,10-Methenyltetrahydrofolate. 5,10-Methenyltetrahydrofolate + H2O <=> 10-Formyltetrahydrofolate + H+ (R01655, EC 3.5.4.9). Catalysed by methylenetetrahydrofolate dehydrogenase (NADP+) / methenyltetrahydrofolate cyclohydrolase / formyltetrahydrofolate synthetase: pug.
  5,10-Methenyltetrahydrofolate <=> 5,10-Methylenetetrahydrofolate. 5,10-Methylenetetrahydrofolate + NADP+ <=> 5,10-Methenyltetrahydrofolate + NADPH (R01220, EC 1.5.1.5). Catalysed by methylenetetrahydrofolate dehydrogenase (NADP+) / methenyltetrahydrofolate cyclohydrolase / formyltetrahydrofolate synthetase: pug.
  (2R)-3-Sulfolactate <=> 3-Sulfopyruvate. (2R)-3-Sulfolactate + NAD+ <=> 3-Sulfopyruvate + NADH + H+ (R07136, EC 1.1.1.37). Catalysed by malate dehydrogenase: Mdh1, 128863351; malate dehydrogenase: Mdh2, 128863831, 128864233.
  3-Oxopropanoate <=> Acetyl-CoA. 3-Oxopropanoate + CoA + NAD+ <=> Acetyl-CoA + CO2 + NADH + H+ (R00705, EC 1.2.1.18, 1.2.1.27). Catalysed by malonate-semialdehyde dehydrogenase (acetylating) / methylmalonate-semialdehyde dehydrogenase: 128859349.
  3-Oxopropanoate <=> Acetyl-CoA. 3-Oxopropanoate + CoA + NADP+ <=> Acetyl-CoA + CO2 + NADPH + H+ (R00706, EC 1.2.1.18). Catalysed by malonate-semialdehyde dehydrogenase (acetylating) / methylmalonate-semialdehyde dehydrogenase: 128859349.
  D-Fructose 6-phosphate <=> D-Fructose 1,6-bisphosphate. ATP + D-Fructose 6-phosphate <=> ADP + D-Fructose 1,6-bisphosphate (R00756, EC 2.7.1.11). Catalysed by 6-phosphofructokinase 1: Pfk (128865906), 128866809.
  (S)-Malate <=> Pyruvate + CO2. (S)-Malate + NADP+ <=> Pyruvate + CO2 + NADPH + H+ (R00216, EC 1.1.1.40). Catalysed by malate dehydrogenase (oxaloacetate-decarboxylating)(NADP+): Men-b (128854998), Men (128855582).
  Sulfate <=> Adenylyl sulfate. ATP + Sulfate <=> Diphosphate + Adenylyl sulfate (R00529, EC 2.7.7.4). Catalysed by 3'-phosphoadenosine 5'-phosphosulfate synthase: Papss (128863833).
  Adenylyl sulfate <=> 3'-Phosphoadenylyl sulfate. ATP + Adenylyl sulfate <=> ADP + 3'-Phosphoadenylyl sulfate (R00509, EC 2.7.1.25). Catalysed by 3'-phosphoadenosine 5'-phosphosulfate synthase: Papss.
  Acetaldehyde <=> Acetate. Acetaldehyde + NAD+ + H2O <=> Acetate + NADH + H+ (R00710, EC 1.2.1.3). Catalysed by aldehyde dehydrogenase (NAD+): 128855608, Aldh (128868331); aldehyde dehydrogenase family 7 member A1: Aldh7A1 (128862549).
  Acetaldehyde <=> Acetate. Acetaldehyde + NADP+ + H2O <=> Acetate + NADPH + H+ (R00711, EC 1.2.1.5). Catalysed by aldehyde dehydrogenase (NAD(P)+): Aldh-III (128868690).
  Glycolate <=> Glyoxylate. Glycolate + NADP+ <=> Glyoxylate + NADPH + H+ (R00465, EC 1.1.1.79). Catalysed by glyoxylate/hydroxypyruvate reductase: 128871664.
  Glycolate <=> Glyoxylate. Glycolate + Oxygen <=> Glyoxylate + Hydrogen peroxide (R00475, EC 1.1.3.15). Catalysed by (S)-2-hydroxy-acid oxidase: Hao (128868200).
  3-Hydroxypropanoate <=> 3-Oxopropanoate. 3-Hydroxypropanoate + NAD+ <=> 3-Oxopropanoate + NADH + H+ (R01608, EC 1.1.1.59). Catalysed by 3-hydroxyisobutyrate/3-hydroxypropionate dehydrogenase: 128867906.
  Succinate <=> Succinyl-CoA. ITP + Succinate + CoA <=> IDP + Orthophosphate + Succinyl-CoA (R00727, EC 6.2.1.4). Catalysed by succinyl-CoA synthetase alpha subunit: Scsalpha1 (128859659), 128860641; succinyl-CoA synthetase beta subunit: ScsbetaG (128856440), ScsbetaA (128865202).
  Fumarate + Acetoacetate <=> 4-Fumarylacetoacetate. Acetoacetate + Fumarate <=> 4-Fumarylacetoacetate + H2O (R01364, EC 3.7.1.2). Catalysed by fumarylacetoacetase: Faa (128859809).
  Pyruvate <=> Phosphoenolpyruvate. ATP + Pyruvate <=> ADP + Phosphoenolpyruvate (R00200, EC 2.7.1.40). Catalysed by pyruvate kinase: 128855530, 128860717, 128862190, 128866817.
  Pyruvate <=> Acetyl-CoA. Pyruvate + CoA + NAD+ <=> Acetyl-CoA + CO2 + NADH + H+ (R00209, EC 1.2.1.104). Catalysed by pyruvate dehydrogenase E1 component subunit alpha: 128858894, 128858895; pyruvate dehydrogenase E1 component subunit beta: Pdhb (128855006); dihydrolipoyl dehydrogenase: 128860186; pyruvate dehydrogenase E2 component (dihydrolipoyllysine-residue acetyltransferase): muc (128864484).
  Succinate semialdehyde <=> Succinate. Succinate semialdehyde + NAD+ + H2O <=> Succinate + NADH + H+ (R00713, EC 1.2.1.24). Catalysed by succinate-semialdehyde dehydrogenase: 128859801, 128867215.
  Oxaloacetate <=> Phosphoenolpyruvate. GTP + Oxaloacetate <=> GDP + Phosphoenolpyruvate + CO2 (R00431, EC 4.1.1.32). Catalysed by phosphoenolpyruvate carboxykinase (GTP): 128865905, 128866054.
  Oxaloacetate <=> Phosphoenolpyruvate. ITP + Oxaloacetate <=> IDP + Phosphoenolpyruvate + CO2 (R00726, EC 4.1.1.32). Catalysed by phosphoenolpyruvate carboxykinase (GTP): 128865905, 128866054.
  L-Glutamate <=> L-Glutamine. 2 L-Glutamate + NAD+ <=> L-Glutamine + 2-Oxoglutarate + NADH + H+ (R00093, EC 1.4.1.14). Catalysed by glutamate synthase (NADH): 128859793.
  L-Glutamate <=> 2-Oxoglutarate. L-Glutamate + NAD+ + H2O <=> 2-Oxoglutarate + Ammonia + NADH + H+ (R00243, EC 1.4.1.3). Catalysed by glutamate dehydrogenase (NAD(P)+): bb8, Gdh.
  2-Oxoglutarate <=> Succinyl-CoA. 2-Oxoglutarate + CoA + NAD+ <=> Succinyl-CoA + CO2 + NADH + H+ (R08549, EC 1.2.1.105). Catalysed by 2-oxoglutarate dehydrogenase E1 component: Nc73EF (128861288); dihydrolipoyl dehydrogenase: 128860186; 2-oxoglutarate dehydrogenase E2 component (dihydrolipoamide succinyltransferase): 128867302.
  L-Glutamate <=> 4-Aminobutanoate. L-Glutamate <=> 4-Aminobutanoate + CO2 (R00261, EC 4.1.1.15). Catalysed by glutamate decarboxylase: Gad1 (128862580).
  4-Aminobutanoate <=> Succinate semialdehyde. 4-Aminobutanoate + 2-Oxoglutarate <=> Succinate semialdehyde + L-Glutamate (R01648, EC 2.6.1.19). Catalysed by 4-aminobutyrate aminotransferase / (S)-3-amino-2-methylpropionate transaminase: Gabat (128860974).
  L-Glutamate <=> L-Glutamyl-tRNA(Glu). tRNA(Glu) + L-Glutamate + ATP <=> L-Glutamyl-tRNA(Glu) + Diphosphate + AMP (R05578, EC 6.1.1.17). Catalysed by glutamyl-tRNA synthetase: GluRS-m (128862509); bifunctional glutamyl/prolyl-tRNA synthetase: GluProRS (128856108).
  5-Aminolevulinate <=> Porphobilinogen. 2 5-Aminolevulinate <=> Porphobilinogen + 2 H2O (R00036, EC 4.2.1.24). Catalysed by porphobilinogen synthase: 128860520.
  Porphobilinogen <=> Hydroxymethylbilane. 4 Porphobilinogen + H2O <=> Hydroxymethylbilane + 4 Ammonia (R00084, EC 2.5.1.61). Catalysed by hydroxymethylbilane synthase: l(3)02640 (128860447).
  Hydroxymethylbilane <=> Uroporphyrinogen III. Hydroxymethylbilane <=> Uroporphyrinogen III + H2O (R03165, EC 4.2.1.75). Catalysed by uroporphyrinogen-III synthase: Uros1 (128856959).
  Isocitrate <=> 2-Oxoglutarate. Isocitrate + NAD+ <=> 2-Oxoglutarate + CO2 + NADH + H+ (R00709, EC 1.1.1.41). Catalysed by isocitrate dehydrogenase (NAD+): Idh3b (128855207), Idh3a (128858678), Idh3g (128871829).
  3-Phospho-D-glycerate <=> 3-Phosphonooxypyruvate. 3-Phospho-D-glycerate + NAD+ <=> 3-Phosphonooxypyruvate + NADH + H+ (R01513, EC 1.1.1.95). Catalysed by D-3-phosphoglycerate dehydrogenase / 2-oxoglutarate reductase: 128860075.
  D-Ribose 5-phosphate <=> 5-Phospho-alpha-D-ribose 1-diphosphate. ATP + D-Ribose 5-phosphate <=> AMP + 5-Phospho-alpha-D-ribose 1-diphosphate (R01049, EC 2.7.6.1). Catalysed by ribose-phosphate pyrophosphokinase: Prps (128859814).
  L-2-Aminoadipate 6-semialdehyde <=> L-2-Aminoadipate. L-2-Aminoadipate 6-semialdehyde + NAD+ + H2O <=> L-2-Aminoadipate + NADH + H+ (R03102, EC 1.2.1.31). Catalysed by aldehyde dehydrogenase family 7 member A1: Aldh7A1.
  L-2-Aminoadipate 6-semialdehyde <=> L-2-Aminoadipate. L-2-Aminoadipate 6-semialdehyde + NADP+ + H2O <=> L-2-Aminoadipate + NADPH + H+ (R03103, EC 1.2.1.31). Catalysed by aldehyde dehydrogenase family 7 member A1: Aldh7A1.
  L-Serine <=> 5,10-Methylenetetrahydromethanopterin. L-Serine + 5,6,7,8-Tetrahydromethanopterin <=> 5,10-Methylenetetrahydromethanopterin + Glycine + H2O (R09099, EC 2.1.2.1). Catalysed by glycine hydroxymethyltransferase: Shmt.
  2-Phospho-D-glycerate <=> 3-Phospho-D-glycerate (R01518, EC 5.4.2.11). Catalysed by 2,3-bisphosphoglycerate-dependent phosphoglycerate mutase: 128854791, 128854793, 128855762.
  alpha-D-Glucose 6-phosphate <=> beta-D-Fructose 6-phosphate (R02740, EC 5.3.1.9). Catalysed by glucose-6-phosphate isomerase: Pgi.
  Homogentisate <=> 4-Maleylacetoacetate. Homogentisate + Oxygen <=> 4-Maleylacetoacetate (R02519, EC 1.13.11.5). Catalysed by homogentisate 1,2-dioxygenase: hgo (128863449).
  4-Maleylacetoacetate <=> 4-Fumarylacetoacetate (R03181, EC 5.2.1.2). Catalysed by maleylacetoacetate isomerase: 128855016, 128855017.
  3-Fumarylpyruvate <=> Fumarate + Pyruvate. 3-Fumarylpyruvate + H2O <=> Fumarate + Pyruvate (R01085, EC 3.7.1.5). Catalysed by acylpyruvate hydrolase: 128856443.
  S-(Hydroxymethyl)glutathione <=> S-Formylglutathione. S-(Hydroxymethyl)glutathione + NAD+ <=> S-Formylglutathione + NADH + H+ (R06983, EC 1.1.1.284). Catalysed by S-(hydroxymethyl)glutathione dehydrogenase / alcohol dehydrogenase: Fdh (128862984).
  S-Formylglutathione <=> Formate. S-Formylglutathione + H2O <=> Formate + Glutathione (R00527, EC 3.1.2.12). Catalysed by S-formylglutathione hydrolase: 128856413.
  Xanthine <=> Urate. Xanthine + NAD+ + H2O <=> Urate + NADH + H+ (R02103, EC 1.17.1.4). Catalysed by xanthine dehydrogenase/oxidase: ry (128855376), AOX1 (128861253), 128861267, 128861272, 128863105, 128863119.
  Urate <=> 5-Hydroxyisourate. Urate + Oxygen + H2O <=> 5-Hydroxyisourate + Hydrogen peroxide (R02106, EC 1.7.3.3). Catalysed by urate oxidase: Uro (128863003), 128864378.
  5-Hydroxyisourate <=> 5-Hydroxy-2-oxo-4-ureido-2,5-dihydro-1H-imidazole-5-carboxylate. 5-Hydroxyisourate + H2O <=> 5-Hydroxy-2-oxo-4-ureido-2,5-dihydro-1H-imidazole-5-carboxylate (R06601, EC 3.5.2.17). Catalysed by 5-hydroxyisourate hydrolase: 128857361.
  (S)-Allantoin <=> Allantoate. (S)-Allantoin + H2O <=> Allantoate (R02425, EC 3.5.2.5). Catalysed by allantoinase: 128856428.
  Ammonia <=> L-Glutamine. ATP + L-Glutamate + Ammonia <=> ADP + Orthophosphate + L-Glutamine (R00253, EC 6.3.1.2). Catalysed by glutamine synthetase: 128856995, 128856996, Gs1 (128863353).
  1,3,7-Trimethyluric acid <=> 3,6,8-Trimethylallantoin. 1,3,7-Trimethyluric acid + Oxygen + 2 H2O <=> 3,6,8-Trimethylallantoin + CO2 + Hydrogen peroxide (R07981, EC 1.7.3.3). Catalysed by urate oxidase: Uro, 128864378.
  3'-Phosphoadenylyl sulfate <=> Adenylyl sulfate. 3'-Phosphoadenylyl sulfate + H2O <=> Adenylyl sulfate + Orthophosphate (R00508, EC 3.1.3.7). Catalysed by 3'(2'), 5'-bisphosphate nucleotidase: 128855642; Golgi-resident PAP phosphatase: 128858441.
  Sulfite <=> Sulfate. Sulfite + Oxygen + H2O <=> Sulfate + Hydrogen peroxide (R00533, EC 1.8.3.1). Catalysed by sulfite oxidase: shop (128856791).
  Hydrogen sulfide <=> S-Sulfanylglutathione. Hydrogen sulfide + Glutathione + Quinone <=> S-Sulfanylglutathione + Hydroquinone (R11929, EC 1.8.5.8). Catalysed by eukaryotic sulfide quinone oxidoreductase: Sqor (128860006).
  S-Sulfanylglutathione <=> Sulfite. S-Sulfanylglutathione + Oxygen + H2O <=> Glutathione + Sulfite (R08678, EC 1.13.11.18). Catalysed by sulfur dioxygenase: 128866625.
  Methanethiol <=> Hydrogen sulfide. Methanethiol + Oxygen + H2O <=> Hydrogen sulfide + Formaldehyde + Hydrogen peroxide (R01851, EC 1.8.3.4). Catalysed by methanethiol oxidase: 128871882.
  D-Glucose 1-phosphate <=> UDP-glucose. UTP + D-Glucose 1-phosphate <=> Diphosphate + UDP-glucose (R00289, EC 2.7.7.9). Catalysed by UTP--glucose-1-phosphate uridylyltransferase: UGP (128860025).
  UDP-glucose <=> UDP-glucuronate. UDP-glucose + H2O + 2 NAD+ <=> UDP-glucuronate + 2 NADH + 2 H+ (R00286, EC 1.1.1.22). Catalysed by UDPglucose 6-dehydrogenase: sgl (128860369).
  O-Phospho-L-serine <=> L-Serine. O-Phospho-L-serine + H2O <=> L-Serine + Orthophosphate (R00582, EC 3.1.3.3). Catalysed by phosphoserine phosphatase: aay (128855027).
  Ethanol <=> Acetaldehyde. Ethanol + NADP+ <=> Acetaldehyde + NADPH + H+ (R00746, EC 1.1.1.2). Catalysed by alcohol dehydrogenase (NADP+): 128854862.
  Ethanol <=> Acetaldehyde. Ethanol + NAD+ <=> Acetaldehyde + NADH + H+ (R00754, EC 1.1.1.1). Catalysed by alcohol dehydrogenase: 128855490, 128859847, 128859858, 128860275, 128863061; S-(hydroxymethyl)glutathione dehydrogenase / alcohol dehydrogenase: Fdh.
  D-Fructose <=> D-Fructose 1-phosphate. ATP + D-Fructose <=> ADP + D-Fructose 1-phosphate (R00866, EC 2.7.1.3). Catalysed by ketohexokinase: 128860702.
  D-Fructose 1-phosphate <=> Glycerone phosphate. D-Fructose 1-phosphate <=> Glycerone phosphate + D-Glyceraldehyde (R02568, EC 4.1.2.13). Catalysed by fructose-bisphosphate aldolase, class I: 128866332, 128866941, Ald1.
  alpha-D-Glucose <=> beta-D-Glucose (R01602, EC 5.1.3.3). Catalysed by aldose 1-epimerase: 128857447, 128867550, 128867551.
  beta-D-Glucose <=> beta-D-Glucose 6-phosphate. ATP + beta-D-Glucose <=> ADP + beta-D-Glucose 6-phosphate (R01600, EC 2.7.1.1). Catalysed by hexokinase: Hex-A (128857772), 128866130, 128866311.
  beta-D-Glucose <=> beta-D-Glucose 6-phosphate. beta-D-Glucose + ADP <=> beta-D-Glucose 6-phosphate + AMP (R09086, EC 2.7.1.147). Catalysed by ADP-dependent glucokinase: 128860126.
  alpha-D-Glucose <=> alpha-D-Glucose 6-phosphate. ATP + alpha-D-Glucose <=> ADP + alpha-D-Glucose 6-phosphate (R01786, EC 2.7.1.1). Catalysed by hexokinase: Hex-A, 128866130, 128866311.
  alpha-D-Glucose <=> alpha-D-Glucose 6-phosphate. alpha-D-Glucose + ADP <=> alpha-D-Glucose 6-phosphate + AMP (R09085, EC 2.7.1.147). Catalysed by ADP-dependent glucokinase: 128860126.
  D-Glucose 1-phosphate <=> alpha-D-Glucose 6-phosphate (R00959, EC 5.4.2.2). Catalysed by phosphoglucomutase: Pgm1 (128862193), 128865847, 128866892.
  Butanoyl-CoA <=> Crotonoyl-CoA. Butanoyl-CoA + FAD <=> FADH2 + Crotonoyl-CoA (R01175, EC 1.3.8.1). Catalysed by butyryl-CoA dehydrogenase: Arc42 (128870163).
  Benzoyl phosphate <=> Benzoate. Benzoyl phosphate + H2O <=> Benzoate + Orthophosphate (R01421, EC 3.6.1.7). Catalysed by acylphosphatase: 128856627, 128858471, 128863677, 128864459.
  Pyridoxamine <=> Pyridoxal. Pyridoxamine + H2O + Oxygen <=> Pyridoxal + Ammonia + Hydrogen peroxide (R01710, EC 1.4.3.5). Catalysed by pyridoxamine 5'-phosphate oxidase: sgll (128871006).
  Pyridoxine <=> Pyridoxal. Pyridoxine + Oxygen <=> Pyridoxal + Hydrogen peroxide (R01711, EC 1.4.3.5). Catalysed by pyridoxamine 5'-phosphate oxidase: sgll.
  L-Threonine <=> Glycine. L-Threonine <=> Glycine + Acetaldehyde (R00751, EC 4.1.2.48). Catalysed by threonine aldolase: 128854712.
  (S)-Lactate <=> Pyruvate. (S)-Lactate + NAD+ <=> Pyruvate + NADH + H+ (R00703, EC 1.1.1.27). Catalysed by L-lactate dehydrogenase: 128861835, 128862393.
  6-Hydroxyhexanoic acid <=> Adipate semialdehyde. 6-Hydroxyhexanoic acid + NADP+ <=> Adipate semialdehyde + NADPH + H+ (R05231, EC 1.1.1.2). Catalysed by alcohol dehydrogenase (NADP+): 128854862.
  3-Hydroxy-3-(4-methylpent-3-en-1-yl)glutaryl-CoA <=> 7-Methyl-3-oxo-6-octenoyl-CoA. 3-Hydroxy-3-(4-methylpent-3-en-1-yl)glutaryl-CoA <=> 7-Methyl-3-oxo-6-octenoyl-CoA + Acetate (R08090, EC 4.1.3.4). Catalysed by hydroxymethylglutaryl-CoA lyase: 128865031.
  O-Phospho-L-serine <=> 3-Phosphonooxypyruvate. O-Phospho-L-serine + 2-Oxoglutarate <=> 3-Phosphonooxypyruvate + L-Glutamate (R04173, EC 2.6.1.52). Catalysed by phosphoserine aminotransferase: 128855532.
  Chloroacetaldehyde <=> Chloroacetic acid. Chloroacetaldehyde + NAD+ + H2O <=> Chloroacetic acid + NADH + H+ (R05286, EC 1.2.1.3). Catalysed by aldehyde dehydrogenase (NAD+): 128855608, Aldh.
  trans-3-Chloro-2-propene-1-ol <=> trans-3-Chloroallyl aldehyde. trans-3-Chloro-2-propene-1-ol + NAD+ <=> trans-3-Chloroallyl aldehyde + NADH + H+ (R05233, EC 1.1.1.1). Catalysed by alcohol dehydrogenase: 128855490, 128859847, 128859858, 128860275, 128863061; S-(hydroxymethyl)glutathione dehydrogenase / alcohol dehydrogenase: Fdh.
  trans-3-Chloroallyl aldehyde <=> trans-3-Chloroacrylic acid. trans-3-Chloroallyl aldehyde + H2O <=> trans-3-Chloroacrylic acid + 2 H+ (R05237, EC 1.2.1.3). Catalysed by aldehyde dehydrogenase (NAD+): 128855608, Aldh.
  cis-3-Chloro-2-propene-1-ol <=> cis-3-Chloroallyl aldehyde. cis-3-Chloro-2-propene-1-ol + NAD+ <=> cis-3-Chloroallyl aldehyde + NADH + H+ (R05234, EC 1.1.1.1). Catalysed by alcohol dehydrogenase: 128855490, 128859847, 128859858, 128860275, 128863061; S-(hydroxymethyl)glutathione dehydrogenase / alcohol dehydrogenase: Fdh.
  cis-3-Chloroallyl aldehyde <=> cis-3-Chloroacrylic acid. cis-3-Chloroallyl aldehyde + H2O <=> cis-3-Chloroacrylic acid + 2 H+ (R05238, EC 1.2.1.3). Catalysed by aldehyde dehydrogenase (NAD+): 128855608, Aldh.
  Phenylacetaldehyde <=> Phenylacetic acid. Phenylacetaldehyde + NAD+ + H2O <=> Phenylacetic acid + NADH + H+ (R02536, EC 1.2.1.5). Catalysed by aldehyde dehydrogenase (NAD(P)+): Aldh-III.
  Phenylacetaldehyde <=> Phenylacetic acid. Phenylacetaldehyde + NADP+ + H2O <=> Phenylacetic acid + NADPH + H+ (R02537, EC 1.2.1.5). Catalysed by aldehyde dehydrogenase (NAD(P)+): Aldh-III.
  1-Hydroxymethylnaphthalene <=> 1-Naphthaldehyde. 1-Hydroxymethylnaphthalene + NAD+ <=> 1-Naphthaldehyde + NADH + H+ (R06917, EC 1.1.1.1). Catalysed by alcohol dehydrogenase: 128855490, 128859847, 128859858, 128860275, 128863061; S-(hydroxymethyl)glutathione dehydrogenase / alcohol dehydrogenase: Fdh.
  (2-Naphthyl)methanol <=> 2-Naphthaldehyde. (2-Naphthyl)methanol + NAD+ <=> 2-Naphthaldehyde + NADH + H+ (R06927, EC 1.1.1.1). Catalysed by alcohol dehydrogenase: 128855490, 128859847, 128859858, 128860275, 128863061; S-(hydroxymethyl)glutathione dehydrogenase / alcohol dehydrogenase: Fdh.

## Other genes on the map
  Amacr (128865262): alpha-methylacyl-CoA racemase isoform X1 [K01796; EC 5.1.99.4]

## Modules complete in this genome
  Pentose phosphate pathway (Pentose phosphate cycle) (M00004)
  Pentose phosphate pathway, oxidative phase, glucose-6P => ribulose-5P (M00006)
  Pentose phosphate pathway, non-oxidative phase, fructose-6P => ribose-5P (M00007)
